Cardiolipin Biosynthesis CL(i-13:0/15:0/15:0/20:0) (SMP0232627)

Organism: Homo sapiens
Category: Metabolite Pathway / Metabolic

Description:
Cardiolipin (CL) is an important component of the inner mitochondrial membrane where it constitutes about 20% of the total lipid composition. It is essential for the optimal function of numerous enzymes that are involved in mitochondrial energy metabolism (Wikipedia). Cardiolipin biosynthesis occurs mainly in the mitochondria, but there also exists an alternative synthesis route for CDP-diacylglycerol that takes place in the endoplasmic reticulum. This second route may supplement this pathway. All membrane-localized enzymes are coloured dark green in the image. First, dihydroxyacetone phosphate (or glycerone phosphate) from glycolysis is used by the cytosolic enzyme glycerol-3-phosphate dehydrogenase [NAD(+)] to synthesize sn-glycerol 3-phosphate. Second, the mitochondrial outer membrane enzyme glycerol-3-phosphate acyltransferase esterifies an acyl-group to the sn-1 position of sn-glycerol 3-phosphate to form 1-acyl-sn-glycerol 3-phosphate (lysophosphatidic acid or LPA). Third, the enzyme 1-acyl-sn-glycerol-3-phosphate acyltransferase converts LPA into phosphatidic acid (PA or 1,2-diacyl-sn-glycerol 3-phosphate) by esterifying an acyl-group to the sn-2 position of the glycerol backbone. PA is then transferred to the inner mitochondrial membrane to continue cardiolipin synthesis. Fourth, magnesium-dependent phosphatidate cytidylyltransferase catalyzes the conversion of PA into CDP-diacylglycerol. Fifth, CDP-diacylglycerol--glycerol-3-phosphate 3-phosphatidyltransferase synthesizes phosphatidylglycerophosphate (PGP). Sixth, phosphatidylglycerophosphatase and protein-tyrosine phosphatase dephosphorylates PGP to form phosphatidylglycerol (PG). Last, cardiolipin synthase catalyzes the synthesis of cardiolipin by transferring a phosphatidyl group from a second CDP-diacylglycerol to PG. It requires a divalent metal cation cofactor.

Reactions among these elements:
1. Dihydroxyacetone phosphate + NADH => Glycerol 3-phosphate + NAD; catalysed by Glycerol-3-phosphate dehydrogenase [NAD(+)], cytoplasmic (GPD1)
2. Isotridecanoyl-CoA + Glycerol 3-phosphate => Coenzyme A + LysoPA(i-13:0/0:0); catalysed by Glycerol-3-phosphate acyltransferase (GPAM)

Proteins:
Glycerol-3-phosphate dehydrogenase [NAD(+)], cytoplasmic (GPD1, P21695); 1-Acyl-sn-glycerol-3-phosphate acyltransferase epsilon (AGPAT5, Q9NUQ2); Phosphatidate cytidylyltransferase 2 (CDS2, O95674); CDP-diacylglycerol--glycerol-3-phosphate 3-phosphatidyltransferase, mitochondrial (PGS1, Q32NB8); Phosphatidylglycerophosphatase and protein-tyrosine phosphatase 1 (PTPMT1, Q8WUK0); Cardiolipin synthase (CRLS1, Q9UJA2); Glycerol-3-phosphate acyltransferase

Genes in the diagram:
GPAM

Metabolites:
CDP-DG(15:0/20:0); Coenzyme A; Cytidine monophosphate; Cytidine triphosphate; Dihydroxyacetone phosphate; Glycerol 3-phosphate; Hydrogen Ion; Isotridecanoyl-CoA; LysoPA(i-13:0/0:0); NAD; NADH; Pentadecanoyl-CoA; PG(16:0/16:0); Phosphate; Pyrophosphate; Water

References:
PMID 16678169, PMID 21173190, PMID 22409430, PMID 18238778, PMID 24549054, PMID 7772607, PMID 14702039, PMID 17974005